Pathway: Phenylalanine metabolism - Paenibacillus sp. URB8-2
KEGG pathway paub00360
Organism: Paenibacillus sp. URB8-2 (Prokaryotes > Bacteria > Bacilli > Paenibacillus)
Projected from a reference pathway through KEGG orthologs, so not all of it need apply to this organism.
Only part of this genome's gene assignments is listed here.
Class: Metabolism > Amino acid metabolism

## Reactions
- Phenylacetic acid => Phenylacetyl-CoA. ATP + Phenylacetic acid + CoA <=> AMP + Diphosphate + Phenylacetyl-CoA (R02539, EC 6.2.1.30). Catalysed by phenylacetate-CoA ligase: PUR_25350.
- (3S)-3-Hydroxyadipyl-CoA => 3-Oxoadipyl-CoA. (3S)-3-Hydroxyadipyl-CoA + NAD+ <=> 3-Oxoadipyl-CoA + NADH + H+ (R06941, EC 1.1.1.157). Catalysed by 3-hydroxybutyryl-CoA dehydrogenase: hbd (PUR_32990).
- Phenylpyruvate <=> L-Phenylalanine. L-Phenylalanine + 2-Oxoglutarate <=> Phenylpyruvate + L-Glutamate (R00694, EC 2.6.1.1, 2.6.1.9). Catalysed by aspartate aminotransferase: PUR_45280; histidinol-phosphate aminotransferase: hisC_1 (PUR_20810), hisC_2 (PUR_21660), hisC_3 (PUR_27740), hisC_4 (PUR_33330).
